One subsystem of Path2Models BMID000000140304, a genome-scale metabolic model of Granulibacter bethesdensis (strain ATCC BAA-1260 / CGDNIH1): 7 reactions and 14 genes.
The model assigns no subsystems; reactions are grouped by the KEGG pathway of their KEGG reaction, so a group may be only a fragment of its pathway. Arrows are two-way because the pipeline did not curate directions.

1. ATP:D-glucose 6-phosphotransferase, EC 2.7.1.1, 2.7.1.2
   H(+) + beta-D-glucose 6-phosphate(2-) + ADP ⇌ ATP + D-glucopyranose  (intracellular)
   Genes: GbCGDNIH1_0980

2. 1D-myo-inositol-3-phosphate lyase (isomerizing), EC 5.5.1.4
   beta-D-glucose 6-phosphate(2-) ⇌ 1D-myo-inositol 3-phosphate(2-)  (intracellular)
   Genes: GbCGDNIH1_0236 or MetaCyc_GHON_240_MONOMER

3. 1D-myo-Inositol 3-phosphate phosphohydrolase, EC 3.1.3.25
   H2O + 1D-myo-inositol 3-phosphate(2-) ⇌ myo-inositol + phosphate  (intracellular)
   Genes: GbCGDNIH1_1084 or GbCGDNIH1_1991 or MetaCyc_GHON_1157_MONOMER

4. dTDP-6-deoxy-L-talose:NADP+ 4-oxidoreductase, EC 1.1.1.133, 1.1.1.134
   H(+) + dTDP-4-dehydro-6-deoxy-L-mannose(2-) + NADPH ⇌ NADP(+) + dTDP-6-deoxy-beta-L-mannose  (intracellular)
   Genes: GbCGDNIH1_0105 or MetaCyc_GHON_107_MONOMER

5. dTDP-4-dehydro-6-deoxy-D-glucose 3,5-epimerase, EC 5.1.3.13
   dTDP-4-dehydro-6-deoxy-L-mannose(2-) ⇌ dTDP-4-dehydro-6-deoxy-alpha-D-glucose  (intracellular)
   Genes: GbCGDNIH1_0104 or MetaCyc_GHON_106_MONOMER

6. dTDPglucose 4,6-hydro-lyase, EC 4.2.1.46
   H2O + dTDP-4-dehydro-6-deoxy-alpha-D-glucose ⇌ dTDP-alpha-D-glucose  (intracellular)
   Genes: GbCGDNIH1_0102 or MetaCyc_GHON_104_MONOMER

7. dTTP:alpha-D-glucose-1-phosphate thymidylyltransferase, EC 2.7.7.24, 2.7.7.33
   H(+) + diphosphate(3-) + dTDP-alpha-D-glucose ⇌ H(+) + dTTP(3-) + alpha-D-glucose 1-phosphate(2-)  (intracellular)
   Genes: GbCGDNIH1_0103 or MetaCyc_GHON_105_MONOMER

Genes: GbCGDNIH1_0980, GbCGDNIH1_1084, GbCGDNIH1_1991, MetaCyc_GHON_1157_MONOMER, GbCGDNIH1_0236, MetaCyc_GHON_240_MONOMER, GbCGDNIH1_0105, MetaCyc_GHON_107_MONOMER, GbCGDNIH1_0104, MetaCyc_GHON_106_MONOMER, GbCGDNIH1_0102, MetaCyc_GHON_104_MONOMER, GbCGDNIH1_0103, MetaCyc_GHON_105_MONOMER

Subsystem: Streptomycin biosynthesis